One subsystem of Model Exported from COBRA Toolbox (CarolinSchulte/Rlv3481-lifestyles), a genome-scale metabolic model of an organism or community that the file does not name: 23 reactions and 25 genes.

reaction | equation | compartment | EC | gene rule | PMID
uroporphyrin-III C-methyltransferase | 2 S-Adenosyl-L-methionine + UroporphyrinogenIII -> 2 S-Adenosyl-homocysteine + H+ + Precorrin 2 | cytosol_0 | 2.1.1.107 | RL_RS14580 and RL_RS11835 | -
precorrin-2 C(20)-methyltransferase | S-Adenosyl-L-methionine + Precorrin 2 -> S-Adenosyl-homocysteine + H+ + Precorrin 3A | cytosol_0 | 2.1.1.130 | RL_RS32930 | -
precorrin-3B synthase | 0.5 O2 + Precorrin 3A -> Precorrin 3B | cytosol_0 | 1.14.13.83 | RL_RS32940 | -
precorrin-3B C(17)-methyltransferase | S-Adenosyl-L-methionine + Precorrin 3B -> S-Adenosyl-homocysteine + 2 H+ + Precorrin 4 | cytosol_0 | 2.1.1.131 | RL_RS32925 | -
precorrin-4 C(11)-methyltransferase | S-Adenosyl-L-methionine + Precorrin 4 -> S-Adenosyl-homocysteine + H+ + Precorrin 5 | cytosol_0 | 2.1.1.133 | RL_RS32910 | -
precorrin 6A synthase | H2O + S-Adenosyl-L-methionine + Precorrin 5 -> S-Adenosyl-homocysteine + Acetate + H+ + Precorrin 6A | cytosol_0 | 2.1.1.152 | RL_RS32945 | -
precorrin-6A reductase | NADPH + H+ + Precorrin 6A -> NADP + Precorrin 6B | cytosol_0 | 1.3.1.54 | RL_RS32920 | -
precorrin-6Y C5,15-methyltransferase | 2 S-Adenosyl-L-methionine + Precorrin 6B -> CO2 + 2 S-Adenosyl-homocysteine + 2 H+ + Precorrin 8 | cytosol_0 | 2.1.1.132 | RL_RS32915 | -
precorrin-8X methylmutase | 3 H+ + Precorrin 8 -> Hydrogenobyrinate | cytosol_0 | 5.4.1.2 | RL_RS32935 | -
hydrogenobyrinic acid a,c-diamide synthase | H2O + 2 ATP + 2 L-Glutamine + Hydrogenobyrinate -> 2 ADP + PPi + 2 L-Glutamate + H+ + Hydrogenobyrinate diamide | cytosol_0 | 6.3.5.9 | RL_RS14575 | -
hydrogenobyrinic acid a,c-diamide cobaltochelatase | H2O + ATP + Co2+ + Hydrogenobyrinate diamide -> ADP + Phosphate + 5 H+ + Cob(II)yrinate diamide | cytosol_0 | 6.6.1.2 | RL_RS14615 and RL_RS22425 and RL_RS22420 and RL_RS14620 | -
cob(I)yrinic acid a,c-diamide adenosyltransferase | 2 ATP + FMNH2 + 2 Cob(II)yrinate diamide -> FMN + 2 H+ + 2 Triphosphate + 2 Adenosyl cobyrinate diamide | cytosol_0 | 2.5.1.17 | RL_RS14610 | -
NADPH-dependent FMN reductase | NADPH + FMN + H+ -> NADP + FMNH2 | cytosol_0 | 1.5.1.- | RL_RS28560 or RL_RS27355 | -
5,6-dimethylbenzimidazole synthase | NADH + O2 + FMNH2 -> H2O + NAD + D-Erythrose4-phosphate + Malonylurea + Dimethylbenzimidazole | cytosol_0 | 1.13.11.79 | RL_RS13845 | -
nicotinate-nucleotide---dimethylbenzimidazole phosphoribosyltransferase | Nicotinate ribonucleotide + Dimethylbenzimidazole -> H+ + Niacin + alpha-Ribazole 5'-phosphate | cytosol_0 | 2.4.2.21 | RL_RS14625 | -
nicotinate phosphoribosyltransferase | H+ + PRPP + Niacin -> PPi + Nicotinate ribonucleotide | cytosol_0 | 2.4.2.11 | RL_RS01005 or unknown gene | -
alpha-ribazole phosphatase | H2O + alpha-Ribazole 5'-phosphate -> Phosphate + alpha-Ribazole | cytosol_0 | 3.1.3.73 | RL_RS14570 | -
cobalamin synthase | alpha-Ribazole + Adenosylcobinamide-GDP -> H+ + GMP + Calomide | cytosol_0 | 2.7.8.26 | RL_RS14360 | -
adenosylcobyric acid synthase (glutamine-hydrolysing) | 4 H2O + 4 ATP + 4 L-Glutamine + Adenosyl cobyrinate diamide -> 4 ADP + 4 Phosphate + 4 L-Glutamate + 4 H+ + Adenosylcobyric acid | cytosol_0 | 6.3.5.10 | RL_RS14650 | -
adenosylcobinamide-phosphate synthase | ATP + (R)-1-Aminopropan-2-yl phosphate + Adenosylcobyric acid -> ADP + Phosphate + H+ + Adenosyl cobinamide phosphate | cytosol_0 | 6.3.1.10 | RL_RS14565 | -
adenosylcobinamide-phosphate guanylyltransferase | GTP + H+ + Adenosyl cobinamide phosphate -> PPi + Adenosylcobinamide-GDP | cytosol_0 | 2.7.7.62 | RL_RS14625 | -
threonine-phosphate synthase | ATP + L-Threonine -> ADP + H+ + L-Threonine phosphate | cytosol_0 | 2.7.1.177 | unknown gene | -
threonine-phosphate decarboxylase | H+ + L-Threonine phosphate -> CO2 + (R)-1-Aminopropan-2-yl phosphate | cytosol_0 | 4.1.1.81 | RL_RS14570 | -

Subsystem: Cobalamin biosynthesis